Pathway: Glycolysis / Gluconeogenesis - Vibrio cholerae O1 El Tor N16961
KEGG pathway vch00010
Organism: Vibrio cholerae O1 El Tor N16961 (Prokaryotes > Bacteria > other Gammaproteobacteria > Vibrio)
The steps and any description are KEGG's general ones. This genome's genes are matched to them by orthology.
Class: Metabolism > Carbohydrate metabolism

Gluconeogenesis, oxaloacetate => fructose-6P (module M00003, complete in this genome):
(1) Oxaloacetate => Phosphoenolpyruvate. ATP + Oxaloacetate <=> ADP + Phosphoenolpyruvate + CO2 (R00341, EC 4.1.1.49). Catalysed by phosphoenolpyruvate carboxykinase (ATP): VC_2738.
(2) Phosphoenolpyruvate <=> 2-Phospho-D-glycerate. 2-Phospho-D-glycerate <=> Phosphoenolpyruvate + H2O (R00658, EC 4.2.1.11). Catalysed by enolase 1/2/3: VC_2447.
(3) 2-Phospho-D-glycerate <=> 3-Phospho-D-glycerate (R01518, EC 5.4.2.12). Catalysed by 2,3-bisphosphoglycerate-independent phosphoglycerate mutase: VC_0336.
(4) 3-Phospho-D-glycerate <=> 3-Phospho-D-glyceroyl phosphate. ATP + 3-Phospho-D-glycerate <=> ADP + 3-Phospho-D-glyceroyl phosphate (R01512, EC 2.7.2.3). Catalysed by phosphoglycerate kinase: VC_0477.
(5) 3-Phospho-D-glyceroyl phosphate <=> D-Glyceraldehyde 3-phosphate. D-Glyceraldehyde 3-phosphate + Orthophosphate + NAD+ <=> 3-Phospho-D-glyceroyl phosphate + NADH + H+ (R01061, EC 1.2.1.12). Catalysed by glyceraldehyde 3-phosphate dehydrogenase (phosphorylating): VC_2000, VC_A0843.
(6) D-Glyceraldehyde 3-phosphate <=> Glycerone phosphate (R01015, EC 5.3.1.1). Catalysed by triosephosphate isomerase (TIM): VC_2670.
(7) Glycerone phosphate + D-Glyceraldehyde 3-phosphate <=> D-Fructose 1,6-bisphosphate. D-Fructose 1,6-bisphosphate <=> Glycerone phosphate + D-Glyceraldehyde 3-phosphate (R01068, EC 4.1.2.13). Catalysed by fructose-bisphosphate aldolase, class II: VC_0478.
(8) D-Fructose 1,6-bisphosphate => D-Fructose 6-phosphate. D-Fructose 1,6-bisphosphate + H2O <=> D-Fructose 6-phosphate + Orthophosphate (R00762, EC 3.1.3.11). Catalysed by fructose-1,6-bisphosphatase II: VC_2688; fructose-1,6-bisphosphatase I: VC_2544.

Pyruvate oxidation, pyruvate => acetyl-CoA (module M00307, complete in this genome):
(1) Pyruvate + Thiamin diphosphate => 2-(alpha-Hydroxyethyl)thiamine diphosphate. Pyruvate + Thiamin diphosphate <=> 2-(alpha-Hydroxyethyl)thiamine diphosphate + CO2 (R00014, EC 1.2.4.1). Catalysed by pyruvate dehydrogenase E1 component: VC_2414.
(2) 2-(alpha-Hydroxyethyl)thiamine diphosphate + Enzyme N6-(lipoyl)lysine <=> [Dihydrolipoyllysine-residue acetyltransferase] S-acetyldihydrolipoyllysine + Thiamin diphosphate (R03270, EC 1.2.4.1). Catalysed by pyruvate dehydrogenase E1 component: VC_2414.
(3) [Dihydrolipoyllysine-residue acetyltransferase] S-acetyldihydrolipoyllysine <=> Acetyl-CoA + Enzyme N6-(dihydrolipoyl)lysine. Acetyl-CoA + Enzyme N6-(dihydrolipoyl)lysine <=> CoA + [Dihydrolipoyllysine-residue acetyltransferase] S-acetyldihydrolipoyllysine (R02569, EC 2.3.1.12). Catalysed by pyruvate dehydrogenase E2 component (dihydrolipoyllysine-residue acetyltransferase): VC_2413.
  Alternative to steps 1-3: Pyruvate => Acetyl-CoA. Pyruvate + CoA + NAD+ <=> Acetyl-CoA + CO2 + NADH + H+ (R00209, EC 1.2.1.104). Catalysed by pyruvate dehydrogenase E1 component: VC_2414; dihydrolipoyl dehydrogenase: VC_2412, VC_2638; pyruvate dehydrogenase E2 component (dihydrolipoyllysine-residue acetyltransferase): VC_2413. Alternatively: 2 Reduced ferredoxin + Acetyl-CoA + CO2 + 2 H+ <=> 2 Oxidized ferredoxin + Pyruvate + CoA (R01196, EC 1.2.7.1). Catalysed by pyruvate-ferredoxin/flavodoxin oxidoreductase: VC_A0530. Alternatively: Pyruvate + CoA + Oxidized flavodoxin <=> Acetyl-CoA + CO2 + Reduced flavodoxin (R10866, EC 1.2.8.1). Catalysed by pyruvate-ferredoxin/flavodoxin oxidoreductase: VC_A0530.
(4) Enzyme N6-(dihydrolipoyl)lysine <=> Enzyme N6-(lipoyl)lysine. Enzyme N6-(dihydrolipoyl)lysine + NAD+ <=> Enzyme N6-(lipoyl)lysine + NADH + H+ (R07618, EC 1.8.1.4). Catalysed by dihydrolipoyl dehydrogenase: VC_2412, VC_2638.

Glycolysis (Embden-Meyerhof pathway), glucose => pyruvate (module M00001, partly present):
(1) alpha-D-Glucose => alpha-D-Glucose 6-phosphate. Reaction R01786 or R02189 or R09085. No gene is listed for this step.
(2) alpha-D-Glucose 6-phosphate <=> D-Fructose 6-phosphate (R13199, EC 5.3.1.9). Catalysed by glucose-6-phosphate isomerase: VC_0374.
(3) D-Fructose 6-phosphate => D-Fructose 1,6-bisphosphate. ATP + D-Fructose 6-phosphate <=> ADP + D-Fructose 1,6-bisphosphate (R00756, EC 2.7.1.11). Catalysed by 6-phosphofructokinase 1: VC_2689.
(4) D-Fructose 1,6-bisphosphate <=> Glycerone phosphate + D-Glyceraldehyde 3-phosphate. Reaction R01068 (VC_0478), as in step 7 of module M00003.
(5) Glycerone phosphate <=> D-Glyceraldehyde 3-phosphate. Reaction R01015 (VC_2670), as in step 6 of module M00003.
(6) D-Glyceraldehyde 3-phosphate <=> 3-Phospho-D-glyceroyl phosphate. Reaction R01061 (VC_2000, VC_A0843), as in step 5 of module M00003.
(7) 3-Phospho-D-glyceroyl phosphate <=> 3-Phospho-D-glycerate. Reaction R01512 (VC_0477), as in step 4 of module M00003.
(8) 3-Phospho-D-glycerate <=> 2-Phospho-D-glycerate. Reaction R01518 (VC_0336), as in step 3 of module M00003.
(9) 2-Phospho-D-glycerate <=> Phosphoenolpyruvate. Reaction R00658 (VC_2447), as in step 2 of module M00003.
(10) Phosphoenolpyruvate => Pyruvate. ATP + Pyruvate <=> ADP + Phosphoenolpyruvate (R00200, EC 2.7.1.40). Catalysed by pyruvate kinase: VC_0485, VC_2008, VC_A0708.

Further reactions:
  alpha-D-Glucose <=> beta-D-Glucose (R01602, EC 5.1.3.3). Catalysed by aldose 1-epimerase: VC_1594.
  alpha-D-Glucose 6-phosphate <=> beta-D-Glucose 6-phosphate (R02739, EC 5.1.3.15, 5.3.1.9). Catalysed by glucose-6-phosphate 1-epimerase: VC_2001; glucose-6-phosphate isomerase: VC_0374.
  alpha-D-Glucose 6-phosphate <=> beta-D-Fructose 6-phosphate (R02740, EC 5.3.1.9). Catalysed by glucose-6-phosphate isomerase: VC_0374.
  Pyruvate <=> Phosphoenolpyruvate. ATP + Pyruvate + H2O <=> AMP + Phosphoenolpyruvate + Orthophosphate (R00199, EC 2.7.9.2). Catalysed by pyruvate, water dikinase: VC_A0987.
  Acetate => Acetyl-CoA. ATP + Acetate + CoA <=> AMP + Diphosphate + Acetyl-CoA (R00235, EC 6.2.1.1). Catalysed by acetyl-CoA synthetase: VC_0298.
  Acetaldehyde <=> Acetate. Acetaldehyde + NAD+ + H2O <=> Acetate + NADH + H+ (R00710, EC 1.2.1.3). Catalysed by aldehyde dehydrogenase (NAD+): VC_0819.
  Acetaldehyde <=> Acetate. Acetaldehyde + NADP+ + H2O <=> Acetate + NADPH + H+ (R00711, EC 1.2.1.-). Catalysed by aldehyde dehydrogenase: VC_1819.
  Ethanol <=> Acetaldehyde. Ethanol + NAD+ <=> Acetaldehyde + NADH + H+ (R00754, EC 1.1.1.1). Catalysed by acetaldehyde dehydrogenase / alcohol dehydrogenase: VC_2033.
  D-Glucose 1-phosphate <=> alpha-D-Glucose 6-phosphate (R00959, EC 5.4.2.2). Catalysed by phosphoglucomutase: VC_2095.
  D-Glucose => alpha-D-Glucose 6-phosphate. Protein N(pi)-phospho-L-histidine + D-Glucose <=> Protein histidine + alpha-D-Glucose 6-phosphate (R02738, EC 2.7.1.199). Catalysed by sugar PTS system EIIA component: VC_0964; glucose PTS system EIICB or EIICBA component: VC_2013.
  Salicin => Salicin 6-phosphate. Protein N(pi)-phospho-L-histidine + Salicin <=> Protein histidine + Salicin 6-phosphate (R04394, EC 2.7.1.-). Catalysed by sugar PTS system EIIA component: VC_0964.
  Salicin 6-phosphate => beta-D-Glucose 6-phosphate. Salicin 6-phosphate + H2O <=> Salicyl alcohol + beta-D-Glucose 6-phosphate (R05134, EC 3.2.1.86). Catalysed by 6-phospho-beta-glucosidase: VC_1284; 6-phospho-beta-glucosidase: VC_1558.
  Arbutin => Arbutin 6-phosphate. Protein N(pi)-phospho-L-histidine + Arbutin <=> Protein histidine + Arbutin 6-phosphate (R05132, EC 2.7.1.-). Catalysed by sugar PTS system EIIA component: VC_0964.
  Arbutin 6-phosphate => beta-D-Glucose 6-phosphate. Arbutin 6-phosphate + H2O <=> Hydroquinone + beta-D-Glucose 6-phosphate (R05133, EC 3.2.1.86). Catalysed by 6-phospho-beta-glucosidase: VC_1284; 6-phospho-beta-glucosidase: VC_1558.

Modules complete in this genome:
  Glycolysis, core module involving three-carbon compounds (M00002)
  Gluconeogenesis, oxaloacetate => fructose-6P (M00003)
  Pyruvate oxidation, pyruvate => acetyl-CoA (M00307)
